Reactions with no subsystem in Pseudomonas putida KT2440 (part 7 of 10)
Subsystem of Generated from BioCyc Pathway/Genome Database (SystemsBioinformatics/pub-data), a genome-scale metabolic model of Pseudomonas putida KT2440. It holds 1556 reactions and 633 genes.

994. cis-delta5-3-oxo-C24:1-[acyl-carrier protein] reductase (RXN1G-72), EC 1.1.1.-
   a (5Z)-3-oxotetracos-5-enoyl-[acp] + NADPH + H+ → a (3R,5Z)-3-hydroxytetracos-5-enoyl-[acp] + NADP+  (CCO-CYTOSOL)
   Genes: (PP_1914) or (PP_2783) or (PP_2503) or (PP_2175) or (PP_0581)
   Note: BIOCYC: RXN1G-72

995. RXN-17824, EC 2.1.1.63
   an O4-methylthymine in DNA + a [protein]-L-cysteine ⇌ a thymine in DNA + a [protein]-S-methyl-L-cysteine  (CCO-CYTOSOL)
   Genes: (PP_0706) or (PP_3017)
   Note: BIOCYC: RXN-17824

996. 3.4.16.4-RXN (_3.4.16.4-RXN)
   a lipid II + H2O → a N-acetylglucosamine--N-acetylmuramyl-(tetrapeptide) pyrophosphoryl-undecaprenol + D-alanine  (CCO-CYTOSOL)
   Genes: (PP_1331) or (PP_4803)
   Note: BIOCYC: 3.4.16.4-RXN

997. 2.1.1.63-RXN (_2.1.1.63-RXN)
   an O6-methylguanine in DNA + a [protein]-L-cysteine → a guanine in DNA + a [protein]-S-methyl-L-cysteine  (CCO-CYTOSOL)
   Genes: (PP_0706) or (PP_3017)
   Note: BIOCYC: 2.1.1.63-RXN

998. RXN-16649, EC 3.4.16.4
   a nascent peptidoglycan with (L-alanyl-gamma-D-glutamyl-meso-2,6-diaminopimeloyl-D-alanyl-D-alanine) pentapeptide + H2O → a nascent peptidoglycan with (L-alanyl-gamma-D-glutamyl-meso-2,6-diaminopimeloyl-D-alanine) tetrapeptide + D-alanine  (CCO-CYTOSOL)
   Genes: (PP_1331) or (PP_4803)
   Note: BIOCYC: RXN-16649

999. RXN-16664, EC 3.4.17.13
   a nascent peptidoglycan with (L-alanyl-gamma-D-glutamyl-meso-2,6-diaminopimeloyl-D-alanine) tetrapeptide + H2O → a nascent peptidoglycan with (L-alanyl-gamma-D-glutamyl-meso-2,6-diaminopimelate) tripeptide + D-alanine  (CCO-CYTOSOL)
   Genes: PP_4799
   Note: BIOCYC: RXN-16664

1000. N-substituted aminoacyl transfer RNA hydrolase (AMINOCYL-TRNA-HYDROLASE-RXN), EC 3.1.1.29
   an N-modified aminoacyl-[tRNA] + H2O → an uncharged tRNA + an N-modified amino acid + H+  (CCO-CYTOSOL)
   Genes: (PP_0720) or (PP_2946)
   Note: BIOCYC: AMINOCYL-TRNA-HYDROLASE-RXN

1001. RXN-16637, EC 3.1.1.29
   an L-cysteinyl-[tRNACys] + H2O ⇌ a tRNACys + L-cysteine + H+  (CCO-CYTOSOL)
   Genes: (PP_0720) or (PP_2946)
   Note: BIOCYC: RXN-16637

1002. L-Cysteine:oxygen oxidoreductase (CYSTEINE-DIOXYGENASE-RXN), EC 1.13.11.20
   L-cysteine + oxygen → 3-sulfinoalanine + H+  (CCO-CYTOSOL)
   Genes: PP_3216
   Note: BIOCYC: CYSTEINE-DIOXYGENASE-RXN

1003. rxn01758 (RXN-18356)
   3-sulfinoalanine + NAD+ + H2O → L-cysteate + NADH + H+  (CCO-CYTOSOL)
   Note: BIOCYC: RXN-18356

1004. RXN66-336-LEUKOTRIENE-C4/CYS//L-GAMMA-GLUTAMYLCYSTEINE/CPD66-21.54., EC 2.3.2.2
   leukotriene-C4 + L-cysteine → leukotriene-D4 + gamma-L-glutamyl-L-cysteine  (CCO-CYTOSOL)
   Genes: (PP_3535) or (PP_4659)
   Note: BIOCYC: RXN66-336

1005. L-Cysteine L-homocysteine-lyase (deaminating) (LCYSDESULF-RXN), EC 4.4.1.1, 4.4.1.28
   L-cysteine + H2O → hydrogen sulfide + ammonium + pyruvate  (CCO-CYTOSOL)
   Genes: PP_4571
   Note: BIOCYC: LCYSDESULF-RXN

1006. IscS (RXN-15881), EC 2.8.1.7
   an [L-cysteine desulfurase] + L-cysteine → an S-sulfanyl-[L-cysteine desulfurase] + L-alanine  (CCO-CYTOSOL)
   Genes: (PP_0842) or (PP_1529) or (PP_2435)
   Note: BIOCYC: RXN-15881

1007. RXN-11029, EC 2.4.1.227
   decaprenyl-diphospho-N-acetylmuramoyl-pentapeptide + UDP-N-acetyl-alpha-D-glucosamine ⇌ decaprenyl-pyrophosphoryl-(N-acetylglucosamine)-N-acetylmuramyl-(pentapeptide) + UDP + H+  (CCO-CYTOSOL)
   Genes: PP_1337
   Note: BIOCYC: RXN-11029

1008. RXN-19609
   2,2-dichloroacetate + H2O → 2 chloride + 2 H+ + glyoxylate  (CCO-CYTOSOL)
   Genes: (PP_1894) or (PP_2654) or (PP_0183) or (PP_2933)
   Note: BIOCYC: RXN-19609

1009. 3.4.17.8-RXN (_3.4.17.8-RXN)
   UDP-N-acetyl-alpha-D-muramoyl-L-alanyl-gamma-D-glutamyl-meso-2,6-diaminopimeloyl-D-alanyl-D-alanine + H2O → UDP-N-acetylmuramoyl-L-alanyl-gamma-D-glutamyl-meso-2,6-diaminopimeloyl-D-alanine + D-alanine  (CCO-CYTOSOL)
   Genes: (PP_1331) or (PP_4803)
   Note: BIOCYC: 3.4.17.8-RXN

1010. peptidoglycan transpeptidase (Gtam-negative bacteria) (RXN-11302), EC 3.4.16.4
   2 a peptidoglycan dimer (meso-diaminopimelate containing) → a peptidoglycan with D,D cross-links (meso-diaminopimelate containing) + D-alanine  (CCO-CYTOSOL)
   Genes: (PP_1331) or (PP_4803)
   Note: BIOCYC: RXN-11302

1011. peptidoglycan transpeptidase (Gram-negative bacteria) (RXN-16659), EC 3.4.16.4
   a peptidoglycan with (L-alanyl-gamma-D-glutamyl-meso-2,6-diaminopimeloyl-D-alanine) tetrapeptide + a nascent peptidoglycan with (L-alanyl-gamma-D-glutamyl-meso-2,6-diaminopimeloyl-D-alanyl-D-alanine) pentapeptide → a nascent peptidoglycan with D,D cross-links (meso-diaminopimelate containing) + D-alanine  (CCO-CYTOSOL)
   Genes: (PP_1331) or (PP_4803)
   Note: BIOCYC: RXN-16659

1012. RXN-11347, EC 2.7.8.13
   UDP-N-acetyl-alpha-D-muramoyl-L-alanyl-gamma-D-glutamyl-L-lysyl-D-alanine + di-trans,octa-cis-undecaprenyl phosphate ⇌ undecaprenyl-diphospho-N-acetylmuramoyl-L-alanyl-gamma-D-glutamyl-L-lysyl- D-alanine + UMP  (CCO-CYTOSOL)
   Genes: PP_1334
   Note: BIOCYC: RXN-11347

1013. RXN-11346, EC 2.4.1.227
   undecaprenyl-diphospho-N-acetylmuramoyl-L-alanyl-gamma-D-glutamyl-L-lysyl- D-alanine + UDP-N-acetyl-alpha-D-glucosamine ⇌ ditrans,octacis-undecaprenyldiphospho-N-acetyl-(N-acetylglucosaminyl)muramoyl-L-alanyl-gamma-D-glutamyl-L-lysyl-D-alanine + UDP + H+  (CCO-CYTOSOL)
   Genes: PP_1337
   Note: BIOCYC: RXN-11346

1014. Uridine 5'-monophosphate phosphohydrolase (RXN-14025), EC 3.1.3.5
   UMP + H2O → uridine + phosphate  (CCO-CYTOSOL)
   Genes: (PP_1620) or (PP_1414) or (PP_0259) or (PP_0094) or (PP_2531)
   Note: BIOCYC: RXN-14025

1015. MraY transferase (RXN-8975), EC 2.7.8.13
   UDP-N-acetyl-alpha-D-muramoyl-L-alanyl-gamma-D-glutamyl-L-lysyl-D-alanyl-D-alanine + di-trans,octa-cis-undecaprenyl phosphate ⇌ UMP + undecaprenyl-diphospho-N-acetylmuramoyl-L-alanyl-gamma-D-glutamyl-L-lysyl- D-alanyl-D-alanine  (CCO-CYTOSOL)
   Genes: PP_1334
   Note: BIOCYC: RXN-8975

1016. MurG transferase (RXN-8976), EC 2.4.1.227
   undecaprenyl-diphospho-N-acetylmuramoyl-L-alanyl-gamma-D-glutamyl-L-lysyl- D-alanyl-D-alanine + UDP-N-acetyl-alpha-D-glucosamine ⇌ ditrans,octacis-undecaprenyldiphospho-N-acetyl-(N-acetyl-beta-D-glucosaminyl)muramoyl-L-alanyl-gamma-D-glutamyl-L-lysyl-D-alanyl-D-alanine + UDP + H+  (CCO-CYTOSOL)
   Genes: PP_1337
   Note: BIOCYC: RXN-8976

1017. 3.2.1.17-RXN-CPD-7695/WATER//C4/N-ACETYL-D-GLUCOSAMINE.42. (_3.2.1.17-RXN-CPD-7695/WATER//C4/N-ACETYL-D-GLUCOSAMINE.42.)
   ditrans,octacis-undecaprenyldiphospho-N-acetyl-(N-acetyl-beta-D-glucosaminyl)muramoyl-L-alanyl-gamma-D-glutamyl-L-lysyl-D-alanyl-D-alanine + H2O → undecaprenyl-diphospho-N-acetylmuramoyl-L-alanyl-gamma-D-glutamyl-L-lysyl- D-alanyl-D-alanine + N-acetyl-beta-D-glucosamine  (CCO-CYTOSOL)
   Genes: PP_3854
   Note: BIOCYC: 3.2.1.17-RXN

1018. 3.2.1.17-RXN-CPD-7695/WATER//C4/CPD-12541.29. (_3.2.1.17-RXN-CPD-7695/WATER//C4/CPD-12541.29.)
   ditrans,octacis-undecaprenyldiphospho-N-acetyl-(N-acetyl-beta-D-glucosaminyl)muramoyl-L-alanyl-gamma-D-glutamyl-L-lysyl-D-alanyl-D-alanine + H2O → N-acetyl-alpha-D-glucosamine + undecaprenyl-diphospho-N-acetylmuramoyl-L-alanyl-gamma-D-glutamyl-L-lysyl- D-alanyl-D-alanine  (CCO-CYTOSOL)
   Genes: PP_3854
   Note: BIOCYC: 3.2.1.17-RXN

1019. 3.2.1.17-RXN-CPD-7695/WATER//C4/N-acetyl-D-glucosamine.42. (_3.2.1.17-RXN-CPD-7695/WATER//C4/N-acetyl-D-glucosamine.42.)
   ditrans,octacis-undecaprenyldiphospho-N-acetyl-(N-acetyl-beta-D-glucosaminyl)muramoyl-L-alanyl-gamma-D-glutamyl-L-lysyl-D-alanyl-D-alanine + H2O → N-acetyl-D-glucosamine + undecaprenyl-diphospho-N-acetylmuramoyl-L-alanyl-gamma-D-glutamyl-L-lysyl- D-alanyl-D-alanine  (CCO-CYTOSOL)
   Genes: PP_3854
   Note: BIOCYC: 3.2.1.17-RXN

1020. 3.4.24.32-RXN-CPD-7695/WATER//CPD-15797/CPD-15384.36. (_3.4.24.32-RXN-CPD-7695/WATER//CPD-15797/CPD-15384.36.), EC 3.5.1.28
   ditrans,octacis-undecaprenyldiphospho-N-acetyl-(N-acetyl-beta-D-glucosaminyl)muramoyl-L-alanyl-gamma-D-glutamyl-L-lysyl-D-alanyl-D-alanine + H2O → ditrans,octacis-undecaprenyldiphospho-N-acetyl-(N-acetylglucosaminyl)muramate + L-alanyl-gamma-D-glutamyl-L-lysyl-D-alanyl-D-alanine  (CCO-CYTOSOL)
   Genes: (PP_0130) or (PP_0789) or (PP_4897)
   Note: BIOCYC: 3.4.24.32-RXN

1021. 3.4.11.19-RXN (_3.4.11.19-RXN)
   a peptide with an N-terminal D-amino acid + H2O → a D-amino acid + a peptide + H+  (CCO-CYTOSOL)
   Genes: PP_3844
   Note: BIOCYC: 3.4.11.19-RXN

1022. RXN-11128, EC 1.14.13.195
   L-ornithine + NADPH + oxygen → N5-hydroxy-L-ornithine + NADP+ + H2O  (CCO-CYTOSOL)
   Genes: PP_3796
   Note: BIOCYC: RXN-11128

1023. 4-Guanidinobutanamide amidohydrolase (GUANIDINOBUTANAMIDE-NH3-RXN), EC 3.5.1.4
   4-guanidinobutyramide + H2O → 4-guanidinobutanoate + ammonium  (CCO-CYTOSOL)
   Genes: PP_5629
   Note: BIOCYC: GUANIDINOBUTANAMIDE-NH3-RXN

1024. PYRAZIN-RXN, EC 3.5.1.4
   pyrazinamide + H2O → pyrazine-2-carboxylate + ammonium  (CCO-CYTOSOL)
   Genes: PP_5629
   Note: BIOCYC: PYRAZIN-RXN

1025. 16S rRNA (cytosine1402-N4)-methyltransferase (RXN-11638), EC 2.1.1.199
   a cytidine1402 in 16S rRNA + S-adenosyl-L-methionine → an N4-methylcytidine1402 in 16S rRNA + S-adenosyl-L-homocysteine + H+  (CCO-CYTOSOL)
   Genes: PP_1329
   Note: BIOCYC: RXN-11638

1026. RXN-17608, EC 3.5.1.4
   2-hydroxyisobutyramide + H2O → 2-hydroxy-2-methylpropanoate + ammonium  (CCO-CYTOSOL)
   Genes: PP_5629
   Note: BIOCYC: RXN-17608

1027. 16S rRNA (cytidine1402-2'-O)-methyltransferase (RXN-11637), EC 2.1.1.198
   a cytidine1402 in 16S rRNA + S-adenosyl-L-methionine → a 2'-O-methylcytidine1402 in 16S rRNA + S-adenosyl-L-homocysteine + H+  (CCO-CYTOSOL)
   Genes: PP_1326
   Note: BIOCYC: RXN-11637

1028. Acetamide amidohydrolase (RXN-14728), EC 3.5.1.4
   acetamide + H2O → ammonium + acetate  (CCO-CYTOSOL)
   Genes: PP_5629
   Note: BIOCYC: RXN-14728

1029. Indole-3-acetamide amidohydrolase (RXNN-404), EC 3.5.1.4
   (indol-3-yl)acetamide + H2O → (indol-3-yl)acetate + ammonium  (CCO-CYTOSOL)
   Genes: PP_5629
   Note: BIOCYC: RXNN-404

1030. 2-Methyl-4-amino-5-hydroxymethylpyrimidine-diphosphate:4-methyl-5- (THI-P-SYN-RXN), EC 2.5.1.3
   4-methyl-5-(2-phosphooxyethyl)thiazole + 4-amino-2-methyl-5-(diphosphomethyl)pyrimidine + H+ → thiamine phosphate + diphosphate  (CCO-CYTOSOL)
   Genes: (PP_1348) or (PP_4783)
   Note: BIOCYC: THI-P-SYN-RXN

1031. RXN-14727, EC 3.5.1.4
   propionamide + H2O → propanoate + ammonium  (CCO-CYTOSOL)
   Genes: PP_5629
   Note: BIOCYC: RXN-14727

1032. 23S rRNA pseudouridine2457 synthase (RXN-11834), EC 5.4.99.20
   uridine2457 in 23S rRNA ⇌ a pseudouridine2457 in 23S rRNA  (CCO-CYTOSOL)
   Genes: (PP_1731) or (PP_2110) or (PP_4778)
   Note: BIOCYC: RXN-11834

1033. carboxynorspermidine carboxy-lyase (norspermidine-forming) (RXN-9380), EC 4.1.1.96
   carboxynorspermidine + H+ ⇌ norspermidine + CO2  (CCO-CYTOSOL)
   Genes: PP_2929
   Note: BIOCYC: RXN-9380

1034. Sorbitol-6-phosphate phosphohydrolase (SORBITOL-6-PHOSPHATASE-RXN), EC 3.1.3.50
   D-sorbitol 6-phosphate + H2O → D-sorbitol + phosphate  (CCO-CYTOSOL)
   Genes: PP_2052
   Note: BIOCYC: SORBITOL-6-PHOSPHATASE-RXN

1035. ATP:sulfate adenylyltransferase (RXN-12720), EC 2.7.7.4
   selenate + ATP + 2 H+ ⇌ adenosine 5'-phosphoselenate + diphosphate  (CCO-CYTOSOL)
   Genes: (PP_1303) or (PP_1304)
   Note: BIOCYC: RXN-12720

1036. (S)-2-hydroxy-acid oxidase (S-2-HYDROXY-ACID-OXIDASE-RXN), EC 1.1.3.15
   an (S)-2-hydroxyacid + oxygen → a 2-oxo carboxylate + hydrogen peroxide  (CCO-CYTOSOL)
   Genes: PP_2910
   Note: BIOCYC: S-2-HYDROXY-ACID-OXIDASE-RXN

1037. RXNQT-4366, EC 3.1.1.1
   methylsalicylate + H2O → salicylate + methanol + H+  (CCO-CYTOSOL)
   Genes: (PP_1127) or (PP_0364) or (PP_0418) or (PP_1296)
   Note: BIOCYC: RXNQT-4366

1038. Hydorogen-peroxide:hydrogen-peroxide oxidoreductase (RXN-14189), EC 1.11.1.6
   methanol + hydrogen peroxide → formaldehyde + 2 H2O  (CCO-CYTOSOL)
   Genes: (PP_3668) or (PP_0115) or (PP_0481)
   Note: BIOCYC: RXN-14189

1039. RXN-10711, EC 3.1.1.1
   methyl (indol-3-yl)acetate + H2O → (indol-3-yl)acetate + methanol + H+  (CCO-CYTOSOL)
   Genes: (PP_1127) or (PP_0364) or (PP_0418) or (PP_1296)
   Note: BIOCYC: RXN-10711

1040. RXN-12252, EC 3.1.1.1
   salicyl-6-hydroxy-2-cyclohexene-on-oyl + H2O → 6-hydroxy-2-cyclohexen-one-carboxylate + salicyl alcohol + H+  (CCO-CYTOSOL)
   Genes: (PP_1127) or (PP_0364) or (PP_0418) or (PP_1296)
   Note: BIOCYC: RXN-12252

1041. 3-oxocholest-4-en-26-oate:CoA ligase (RXN-12702), EC 6.2.1.42
   (25S)-3-oxocholest-4-en-26-oate + ATP + CoA → (25S)-3-oxocholest-4-en-26-oyl-CoA + AMP + diphosphate  (CCO-CYTOSOL)
   Genes: (PP_2213) or (PP_3458) or (PP_3724)
   Note: BIOCYC: RXN-12702

1042. 23S rRNA (uridine2552-2'-O)-methyltransferase (RXN-11845), EC 2.1.1.166
   uridine2552 in 23S rRNA + S-adenosyl-L-methionine → a 2'-O-methyluridine2552 in 23S rRNA + S-adenosyl-L-homocysteine + H+  (CCO-CYTOSOL)
   Genes: PP_4719
   Note: BIOCYC: RXN-11845

1043. 3.1.1.64-RXN (_3.1.1.64-RXN), EC 3.1.1.1
   all-trans-retinyl palmitate + H2O → all-trans-retinol + palmitate + H+  (CCO-CYTOSOL)
   Genes: (PP_1296) or (PP_0418) or (PP_0364) or (PP_1127)
   Note: BIOCYC: 3.1.1.64-RXN

1044. CARBOXYLESTERASE-RXN, EC 3.1.1.1
   a carboxylic ester + H2O → an alcohol + a carboxylate + H+  (CCO-CYTOSOL)
   Genes: (PP_1127) or (PP_0364) or (PP_0418) or (PP_1296)
   Note: BIOCYC: CARBOXYLESTERASE-RXN

1045. 3-[(3aS,4S,7aS)-7a-methyl-1,5-dioxo-octahydro-1H-inden-4-yl]propanoyl-CoA ligase (RXN-12746), EC 6.2.1.41
   3-[(3aS,4S,7aS)-7a-methyl-1,5-dioxo-octahydro-1H-inden-4-yl]propanoate + ATP + CoA → 3-[(3aS,4S,7aS)-7a-methyl-1,5-dioxo-octahydro-1H-inden-4-yl]propanoyl-CoA + AMP + diphosphate  (CCO-CYTOSOL)
   Genes: (PP_2213) or (PP_3458) or (PP_3724)
   Note: BIOCYC: RXN-12746

1046. 3-oxo-C12-homoserine lactone acylase (RXN-10042), EC 3.5.1.97
   PAI-1 + H2O → 3-oxo-dodecanoate + L-homoserine lactone  (CCO-CYTOSOL)
   Genes: (PP_2901) or (PP_1108)
   Note: BIOCYC: RXN-10042

1047. RXN-10767, EC 3.1.1.1
   (-)-methyl jasmonate + H2O → (-)-jasmonate + methanol + H+  (CCO-CYTOSOL)
   Genes: (PP_1127) or (PP_0364) or (PP_0418) or (PP_1296)
   Note: BIOCYC: RXN-10767

1048. RXN-18694, EC 2.8.1.12
   2 a thiocarboxylated [SAMP] C-terminal glycine + cyclic pyranopterin phosphate + H2O → 2 a [SAMP] C-terminal glycine + molybdopterin + 4 H+  (CCO-CYTOSOL)
   Genes: (PP_1293) or (PP_1294)
   Note: BIOCYC: RXN-18694

1049. Pus10 (RXN-11839), EC 5.4.99.25
   a uridine55 in tRNA → a pseudouridine55 in tRNA  (CCO-CYTOSOL)
   Genes: PP_4710
   Note: BIOCYC: RXN-11839

1050. R4-RXN, EC 1.8.1.-
   an organic hydroperoxide + NADH + H+ → an alcohol + NAD+ + H2O  (CCO-CYTOSOL)
   Genes: (PP_2439) or (PP_2440) or (PP_2959) or (PP_3639)
   Note: BIOCYC: R4-RXN

1051. ampicillinase (BETA-LACTAMASE-RXN), EC 3.5.2.6
   a beta-lactam + H2O → a substituted beta-amino acid + H+  (CCO-CYTOSOL)
   Genes: (PP_0052) or (PP_2876)
   Note: BIOCYC: BETA-LACTAMASE-RXN

1052. RXN-18446, EC 6.2.1.1
   isovalerate + ATP + CoA → isovaleryl-CoA + AMP + diphosphate  (CCO-CYTOSOL)
   Genes: (PP_4487) or (PP_4702)
   Note: BIOCYC: RXN-18446

1053. RXN-14264, EC 1.3.8.4
   isovaleryl-CoA + FAD + H+ ⇌ FADH2 + 3-methylcrotonyl-CoA  (CCO-CYTOSOL)
   Genes: PP_4064
   Note: BIOCYC: RXN-14264

1054. RXN-18448, EC 6.2.1.1
   2-methylbutanoate + ATP + CoA → 2-methylbutanoyl-CoA + AMP + diphosphate  (CCO-CYTOSOL)
   Genes: (PP_4487) or (PP_4702)
   Note: BIOCYC: RXN-18448

1055. RXN-18447, EC 6.2.1.1
   isobutanoate + ATP + CoA → isobutanoyl-CoA + AMP + diphosphate  (CCO-CYTOSOL)
   Genes: (PP_4487) or (PP_4702)
   Note: BIOCYC: RXN-18447

1056. D-Altronate hydro-lyase (ALTRODEHYDRAT-RXN), EC 4.2.1.7
   D-altronate ⇌ 2-dehydro-3-deoxy-D-gluconate + H2O  (CCO-CYTOSOL)
   Genes: PP_2834
   Note: BIOCYC: ALTRODEHYDRAT-RXN

1057. L-Pipecolate:NADP+ 2-oxidoreductase (RXN-19250), EC 1.5.1.21
   1-piperideine-2-carboxylate + NADPH + 2 H+ → L-pipecolate + NADP+  (CCO-CYTOSOL)
   Genes: PP_3591
   Note: BIOCYC: RXN-19250

1058. L-fuconate dehydratase (L-FUCONATE-HYDRATASE-RXN), EC 4.2.1.68
   L-fuconate ⇌ 2-dehydro-3-deoxy-L-fuconate + H2O  (CCO-CYTOSOL)
   Genes: PP_2831
   Note: BIOCYC: L-FUCONATE-HYDRATASE-RXN

1059. 4-aminobutanal:NAD+ 1-oxidoreductase (AMINOBUTDEHYDROG-RXN), EC 1.2.1.19
   4-aminobutanal + NAD+ + H2O ⇌ 4-aminobutanoate + NADH + 2 H+  (CCO-CYTOSOL)
   Genes: (PP_1481) or (PP_2801)
   Note: BIOCYC: AMINOBUTDEHYDROG-RXN

1060. RXN-15635, EC 2.1.2.11
   5,10-methylene-tetrahydromethanopterin + 3-methyl-2-oxobutanoate + H2O ⇌ tetrahydromethanopterin + 2-dehydropantoate  (CCO-CYTOSOL)
   Genes: PP_4699
   Note: BIOCYC: RXN-15635

1061. D-Glucose-ABC transport (TRANS-RXN-320), EC 3.6.3.17
   D-glucopyranose [CCO-OUT] + H2O [CCO-IN] + ATP [CCO-IN] → D-glucopyranose [CCO-IN] + phosphate [CCO-IN] + ADP [CCO-IN] + H+ [CCO-IN]
   Note: BIOCYC: TRANS-RXN-320

1062. TRANS-RXN-320-GLC/ATP/WATER//GLC/ADP/Pi/PROTON.33., EC 3.6.3.17
   beta-D-glucopyranose [CCO-OUT] + H2O [CCO-IN] + ATP [CCO-IN] → beta-D-glucopyranose [CCO-IN] + phosphate [CCO-IN] + ADP [CCO-IN] + H+ [CCO-IN]
   Note: BIOCYC: TRANS-RXN-320

1063. TRANS-RXN-320-GLC/ATP/WATER//ALPHA-GLUCOSE/ADP/Pi/PROTON.43., EC 3.6.3.17
   beta-D-glucopyranose [CCO-OUT] + H2O [CCO-IN] + ATP [CCO-IN] → alpha-D-glucopyranose [CCO-IN] + phosphate [CCO-IN] + ADP [CCO-IN] + H+ [CCO-IN]
   Note: BIOCYC: TRANS-RXN-320

1064. TRANS-RXN-320-GLC/ATP/WATER//Glucopyranose/ADP/Pi/PROTON.43., EC 3.6.3.17
   beta-D-glucopyranose [CCO-OUT] + H2O [CCO-IN] + ATP [CCO-IN] → D-glucopyranose [CCO-IN] + phosphate [CCO-IN] + ADP [CCO-IN] + H+ [CCO-IN]
   Note: BIOCYC: TRANS-RXN-320

1065. TRANS-RXN-320-ALPHA-GLUCOSE/ATP/WATER//GLC/ADP/Pi/PROTON.43., EC 3.6.3.17
   alpha-D-glucopyranose [CCO-OUT] + H2O [CCO-IN] + ATP [CCO-IN] → beta-D-glucopyranose [CCO-IN] + phosphate [CCO-IN] + ADP [CCO-IN] + H+ [CCO-IN]
   Note: BIOCYC: TRANS-RXN-320

1066. TRANS-RXN-320-ALPHA-GLUCOSE/ATP/WATER//ALPHA-GLUCOSE/ADP/Pi/PROTON.53., EC 3.6.3.17
   alpha-D-glucopyranose [CCO-OUT] + H2O [CCO-IN] + ATP [CCO-IN] → alpha-D-glucopyranose [CCO-IN] + phosphate [CCO-IN] + ADP [CCO-IN] + H+ [CCO-IN]
   Note: BIOCYC: TRANS-RXN-320

1067. TRANS-RXN-320-ALPHA-GLUCOSE/ATP/WATER//Glucopyranose/ADP/Pi/PROTON.53., EC 3.6.3.17
   alpha-D-glucopyranose [CCO-OUT] + H2O [CCO-IN] + ATP [CCO-IN] → D-glucopyranose [CCO-IN] + phosphate [CCO-IN] + ADP [CCO-IN] + H+ [CCO-IN]
   Note: BIOCYC: TRANS-RXN-320

1068. TRANS-RXN-320-Glucopyranose/ATP/WATER//GLC/ADP/Pi/PROTON.43., EC 3.6.3.17
   D-glucopyranose [CCO-OUT] + H2O [CCO-IN] + ATP [CCO-IN] → beta-D-glucopyranose [CCO-IN] + phosphate [CCO-IN] + ADP [CCO-IN] + H+ [CCO-IN]
   Note: BIOCYC: TRANS-RXN-320

1069. TRANS-RXN-320-Glucopyranose/ATP/WATER//ALPHA-GLUCOSE/ADP/Pi/PROTON.53., EC 3.6.3.17
   D-glucopyranose [CCO-OUT] + H2O [CCO-IN] + ATP [CCO-IN] → alpha-D-glucopyranose [CCO-IN] + phosphate [CCO-IN] + ADP [CCO-IN] + H+ [CCO-IN]
   Note: BIOCYC: TRANS-RXN-320

1070. TRANS-RXN-320-Glucopyranose/ATP/WATER//Glucopyranose/ADP/Pi/PROTON.53., EC 3.6.3.17
   D-glucopyranose [CCO-OUT] + H2O [CCO-IN] + ATP [CCO-IN] → D-glucopyranose [CCO-IN] + phosphate [CCO-IN] + ADP [CCO-IN] + H+ [CCO-IN]
   Note: BIOCYC: TRANS-RXN-320

1071. RXN-7421, EC 2.1.1.79
   a [glycerolipid]-oleate + S-adenosyl-L-methionine → a [glycerolipid]-dihydrosterculate + S-adenosyl-L-homocysteine + H+  (CCO-CYTOSOL)
   Genes: PP_2734
   Note: BIOCYC: RXN-7421

1072. RXN-15733, EC 2.7.6.3
   2-amino-6-[1-hydroxyethyl]-7-methyl-7,8-dihydropterin + ATP ⇌ [1-(2-amino-7-methyl-4-oxo-7,8-dihydro-3H-pteridin-6-yl)]ethyl diphosphate + AMP + H+  (CCO-CYTOSOL)
   Genes: (PP_0393) or (PP_4698)
   Note: BIOCYC: RXN-15733

1073. cis-delta21-39-hydroxy-40-methyl-C59:1-[acp] reductase (RXN1G-3641), EC 2.1.1.79
   a cis-delta21-39-oxo-40-methyl-C59:1-[acp] + S-adenosyl-L-methionine → a cis-keto-C60-meroacyl-[acp] + S-adenosyl-L-homocysteine + H+  (CCO-CYTOSOL)
   Genes: PP_2734
   Note: BIOCYC: RXN1G-3641

1074. cis-delta19-37-hydroxy-38-methyl-C57:1-[acp] reductase (RXN1G-2544), EC 2.1.1.79
   a cis-delta19-37-methoxy-38-methyl-C57:1-[acp] + S-adenosyl-L-methionine → a cis-methoxy-C59-meroacyl-[acp] + S-adenosyl-L-homocysteine + H+  (CCO-CYTOSOL)
   Genes: PP_2734
   Note: BIOCYC: RXN1G-2544

1075. RXN-17808, EC 1.2.1.3
   hydroxypyruvaldehyde phosphate + NAD+ + H2O → 3-phosphooxypyruvate + NADH + 2 H+  (CCO-CYTOSOL)
   Genes: (PP_0545) or (PP_2487) or (PP_2680)
   Note: BIOCYC: RXN-17808

1076. 3,4-Dihydroxyphenylacetaldehyde:NAD+ oxidoreductase (RXN6666-5), EC 1.2.1.3
   3,4-dihydroxyphenylacetaldehyde + NAD+ + H2O → 3,4-dihydroxyphenylacetate + NADH + 2 H+  (CCO-CYTOSOL)
   Genes: (PP_0545) or (PP_2487) or (PP_2680)
   Note: BIOCYC: RXN6666-5

1077. Palmitaldehyde:NAD+ oxidoreductase (RXN-16655), EC 1.2.1.3
   palmitaldehyde + NAD+ + H2O → palmitate + NADH + 2 H+  (CCO-CYTOSOL)
   Genes: (PP_0545) or (PP_2487) or (PP_2680)
   Note: BIOCYC: RXN-16655

1078. rxn07846 (RXN0-5359), EC 2.7.7.65
   2 GTP ⇌ cyclic di-3',5'-guanylate + 2 diphosphate  (CCO-CYTOSOL)
   Genes: (PP_3711) or (PP_4670)
   Note: BIOCYC: RXN0-5359

1079. RXNQT-4142, EC 3.1.3.93
   beta-L-galactose 1-phosphate + H2O → L-galactopyranose + phosphate  (CCO-CYTOSOL)
   Genes: PP_2052
   Note: BIOCYC: RXNQT-4142

1080. RXN-9758, EC 1.2.1.3
   3-dimethylsulfoniopropionaldehyde + NAD+ + H2O → dimethylsulfoniopropanoate + NADH + 2 H+  (CCO-CYTOSOL)
   Genes: (PP_0545) or (PP_2487) or (PP_2680)
   Note: BIOCYC: RXN-9758

1081. RXN66-476, EC 1.2.1.3
   an odd numbered straight chain 2,3,4-saturated fatty aldehyde + NAD+ + H2O → an odd numbered straight chain 2,3,4-saturated fatty acid + NADH + 2 H+  (CCO-CYTOSOL)
   Genes: (PP_2680) or (PP_2487) or (PP_0545)
   Note: BIOCYC: RXN66-476

1082. straight chain fatty acyl-CoA ligase (RXN66-477), EC 6.2.1.3
   an odd numbered straight chain 2,3,4-saturated fatty acid + ATP + CoA → an odd numbered straight chain 2,3,4-saturated fatty acyl CoA + AMP + diphosphate  (CCO-CYTOSOL)
   Genes: (PP_4550) or (PP_4549) or (PP_2038) or (PP_4063) or (PP_3724) or (PP_2709) or (PP_2213) or (PP_3458)
   Note: BIOCYC: RXN66-477

1083. RXN0-271-UBIQUINONE-8/NADPH/PROTON//CPD-9956/NADP.41., EC 1.6.5.10
   NADPH [CCO-IN] + H+ [CCO-IN] + ubiquinone-8 [CCO-OUT-CCO-IN] → NADP+ [CCO-IN] + ubiquinol-8 [CCO-OUT-CCO-IN]
   Genes: PP_4661
   Note: BIOCYC: RXN0-271

1084. RXN66-472, EC 1.2.1.3
   a 2-methyl branched 2,3,4-saturated fatty aldehyde + NAD+ + H2O → a 2-methyl branched 2,3,4-saturated fatty acid + NADH + 2 H+  (CCO-CYTOSOL)
   Genes: (PP_2680) or (PP_2487) or (PP_0545)
   Note: BIOCYC: RXN66-472

1085. Imidazole acetaldehyde:NAD+ oxidoreductase (RXN-10089), EC 1.2.1.3
   imidazole acetaldehyde + NAD+ + H2O → 4-imidazoleacetate + NADH + 2 H+  (CCO-CYTOSOL)
   Genes: (PP_0545) or (PP_2487) or (PP_2680)
   Note: BIOCYC: RXN-10089

1086. N4-Acetylaminobutanal:NAD+ oxidoreductase (RXN-37), EC 1.2.1.3
   4-acetamidobutanal + NAD+ + H2O → 4-acetamidobutanoate + NADH + 2 H+  (CCO-CYTOSOL)
   Genes: (PP_0545) or (PP_2487) or (PP_2680)
   Note: BIOCYC: RXN-37

1087. L-Gulono-1,4-lactone lactonohydrolase (RXN-8783), EC 3.1.1.17
   L-gulono-1,4-lactone + H2O → L-gulonate + H+  (CCO-CYTOSOL)
   Genes: PP_1170
   Note: BIOCYC: RXN-8783

1088. RXN-16656, EC 1.2.1.3
   (2E)-hexadecenal + NAD+ + H2O → (2E)-hexadecenoate + NADH + 2 H+  (CCO-CYTOSOL)
   Genes: (PP_0545) or (PP_2487) or (PP_2680)
   Note: BIOCYC: RXN-16656

1089. RXN-19574, EC 3.4.19.13
   indol-3-ylmethylisothiocyanate-[gamma-Glu-Cys} + H2O → indol-3-ylmethylisothiocyanate-L-cysteine + L-glutamate  (CCO-CYTOSOL)
   Genes: PP_4659
   Note: BIOCYC: RXN-19574

1090. RXN-6883-CPD-9956/OXYGEN-MOLECULE//UBIQUINONE-8/WATER.45., EC 1.10.3.11
   oxygen [CCO-IN] + 2 ubiquinol-8 [CCO-OUT-CCO-IN] → 2 H2O [CCO-IN] + 2 ubiquinone-8 [CCO-OUT-CCO-IN]
   Genes: PP_3338
   Note: BIOCYC: RXN-6883

1091. RXN-7836, EC 5.3.3.8
   a (3E)-alk-3-enoyl-CoA ⇌ a (2E)-alk-2-enoyl-CoA  (CCO-CYTOSOL)
   Genes: PP_3284
   Note: BIOCYC: RXN-7836

1092. RXN-19608, EC 3.4.19.13
   S-methylglutathione + H2O → S-methyl-L-cysteinylglycine + L-glutamate  (CCO-CYTOSOL)
   Genes: PP_4659
   Note: BIOCYC: RXN-19608

1093. RXN-19607, EC 3.4.19.13
   S-(4-nitrobenzyl)-glutatione + H2O → S-(4-nitrobenzyl)-L-cysteinylglycine + L-glutamate  (CCO-CYTOSOL)
   Genes: PP_4659
   Note: BIOCYC: RXN-19607

1094. Aldehyde:NAD+ oxidoreductase (RXN-14280), EC 1.2.1.3
   perillyl aldehyde + NAD+ + H2O → perillate + NADH + 2 H+  (CCO-CYTOSOL)
   Genes: (PP_0545) or (PP_2487) or (PP_2680)
   Note: BIOCYC: RXN-14280

1095. RXN0-5065, EC 3.1.2.-
   3,4-dihydroxyphenylacetyl-CoA + H2O → 3,4-dihydroxyphenylacetate + CoA + H+  (CCO-CYTOSOL)
   Genes: PP_3281
   Note: BIOCYC: RXN0-5065

1096. Indole-3-acetaldehyde:NAD+ oxidoreductase (RXN-10715), EC 1.2.1.3
   (indol-3-yl)acetaldehyde + NAD+ + H2O → (indol-3-yl)acetate + NADH + 2 H+  (CCO-CYTOSOL)
   Genes: (PP_0545) or (PP_2487) or (PP_2680)
   Note: BIOCYC: RXN-10715

1097. dCTP aminohydrolase (DCTP-DEAM-RXN), EC 3.5.4.13
   dCTP + H2O + H+ → dUTP + ammonium  (CCO-CYTOSOL)
   Genes: PP_1100
   Note: BIOCYC: DCTP-DEAM-RXN

1098. CTP aminohydrolase (RXN-14118), EC 3.5.4.13
   CTP + H2O + H+ → UTP + ammonium  (CCO-CYTOSOL)
   Genes: PP_1100
   Note: BIOCYC: RXN-14118

1099. Uridine triphosphate pyrophosphohydrolase (RXN-14139), EC 3.6.1.9
   UTP + H2O → UMP + diphosphate + H+  (CCO-CYTOSOL)
   Genes: (PP_5100) or (PP_1657)
   Note: BIOCYC: RXN-14139

1100. 2-Propyn-1-al:NAD+ oxidoreductase (RXN-14224), EC 1.2.1.3
   prop-2-ynal + NAD+ + H2O → propynoate + NADH + 2 H+  (CCO-CYTOSOL)
   Genes: (PP_0545) or (PP_2487) or (PP_2680)
   Note: BIOCYC: RXN-14224

1101. RXN0-6511
   2-oxepin-2(3H)-ylideneacetyl-CoA + NADP+ + 2 H2O → 3-oxo-5,6-didehydrosuberyl-CoA + NADPH + 2 H+  (CCO-CYTOSOL)
   Genes: PP_3270
   Note: BIOCYC: RXN0-6511

1102. aldehyde dehydrogenase (decanal, NAD) (RXN-16653), EC 1.2.1.3
   decanal + NAD+ + H2O → decanoate + NADH + 2 H+  (CCO-CYTOSOL)
   Genes: (PP_2680) or (PP_2487) or (PP_0545)
   Note: BIOCYC: RXN-16653

1103. aldehyde dehydrogenase (dodecanal, NAD) (RXN-16654), EC 1.2.1.3
   dodecanal + NAD+ + H2O → laurate + NADH + 2 H+  (CCO-CYTOSOL)
   Genes: (PP_2680) or (PP_2487) or (PP_0545)
   Note: BIOCYC: RXN-16654

1104. aldehyde dehydrogenase (octanal, NAD) (R222-RXN), EC 1.2.1.3
   1-octanal + NAD+ + H2O → octanoate + NADH + 2 H+  (CCO-CYTOSOL)
   Genes: (PP_2680) or (PP_2487) or (PP_0545)
   Note: BIOCYC: R222-RXN

1105. RXN-19604, EC 3.4.19.13
   3-(glutathion-S-yl)-3-methylhexan-1-ol + H2O → S-(6-hydroxy-4-methylhexan-4-yl)-L-cysteinylglycine + L-glutamate  (CCO-CYTOSOL)
   Genes: PP_4659
   Note: BIOCYC: RXN-19604

1106. D-Glucuronolactone:NAD+ oxidoreductase (RXN-14225), EC 1.2.1.3
   D-glucurono-6,3-lactone + NAD+ + 2 H2O → D-glucarate + NADH + 3 H+  (CCO-CYTOSOL)
   Genes: (PP_0545) or (PP_2487) or (PP_2680)
   Note: BIOCYC: RXN-14225

1107. 4-HYDROXYBUTYRATE-DEHYDROGENASE-RXN (_4-HYDROXYBUTYRATE-DEHYDROGENASE-RXN), EC 1.1.1.61
   succinate semialdehyde + NADH + H+ → 4-hydroxybutanoate + NAD+  (CCO-CYTOSOL)
   Genes: PP_2650
   Note: BIOCYC: 4-HYDROXYBUTYRATE-DEHYDROGENASE-RXN

1108. Magnesium (Mg+2) ABC transporter (ubtake, periplasm) (TRANS-RXN-250), EC 3.6.3.2
   Mg2+ [CCO-OUT] + H2O [CCO-IN] + ATP [CCO-IN] → Mg2+ [CCO-IN] + phosphate [CCO-IN] + ADP [CCO-IN] + H+ [CCO-IN]
   Note: BIOCYC: TRANS-RXN-250

1109. RXN0-1241, EC 2.1.1.298
   a [ribosomal protein L3]-L-glutamine + S-adenosyl-L-methionine → a [ribosomal protein L3]-N5-methyl-L-glutamine + S-adenosyl-L-homocysteine + H+  (CCO-CYTOSOL)
   Genes: PP_3252
   Note: BIOCYC: RXN0-1241

1110. 3.6.3.2-RXN (_3.6.3.2-RXN)
   Mg2+ [CCO-OUT] + H2O [CCO-IN] + ATP [CCO-IN] → Mg2+ [CCO-IN] + phosphate [CCO-IN] + ADP [CCO-IN] + H+ [CCO-IN]
   Note: BIOCYC: 3.6.3.2-RXN

1111. 1.2.1.13-RXN (_1.2.1.13-RXN)
   3-phospho-D-glyceroyl-phosphate + NADPH + H+ → D-glyceraldehyde 3-phosphate + NADP+ + phosphate  (CCO-CYTOSOL)
   Genes: (PP_3443) or (PP_2149) or (PP_1009) or (PP_0665)
   Note: BIOCYC: 1.2.1.13-RXN

1112. L-Serine hydro-lyase (adding indoleglycerol-phosphate) (TRYPSYN-RXN), EC 4.2.1.20
   L-serine + (1S,2R)-1-C-(indol-3-yl)glycerol 3-phosphate ⇌ L-tryptophan + D-glyceraldehyde 3-phosphate + H2O  (CCO-CYTOSOL)
   Genes: (PP_0083) or (PP_0082)
   Note: BIOCYC: TRYPSYN-RXN

1113. RXN-3443, EC 1.2.1.3
   D-glyceraldehyde 3-phosphate + NAD+ + H2O → 3-phospho-D-glycerate + NADH + 2 H+  (CCO-CYTOSOL)
   Genes: (PP_0545) or (PP_2487) or (PP_2680)
   Note: BIOCYC: RXN-3443

1114. 1.2.1.45-RXN (_1.2.1.45-RXN), EC 1.1.1.312
   2-hydroxy-4-carboxymuconate semialdehyde hemiacetal + NADP+ ⇌ 2-pyrone-4,6-dicarboxylate + NADPH + H+  (CCO-CYTOSOL)
   Genes: PP_2602
   Note: BIOCYC: 1.2.1.45-RXN

1115. Glycerol-3-phosphate dehydrogenase (RXN0-5258-Yeast), EC 1.1.5.3
   sn-glycerol 3-phosphate [CCO-IN] + ubiquinone-6 [CCO-CYTOSOL] → glycerone phosphate [CCO-IN] + ubiquinol-6 [CCO-CYTOSOL]
   Genes: PP_1073
   Note: BIOCYC: |RXN0-5258-Yeast|

1116. rxn03590 (RXN-9731), EC 1.13.11.3
   4-sulfocatechol + oxygen → 3-sulfomuconate + 2 H+  (CCO-CYTOSOL)
   Genes: (PP_4655) or (PP_4656)
   Note: BIOCYC: RXN-9731

1117. RXN0-5101, EC 1.3.1.-
   N-ethylmaleimide + NADPH + H+ ⇌ N-ethylsuccinimide + NADP+  (CCO-CYTOSOL)
   Genes: PP_3173
   Note: BIOCYC: RXN0-5101

1118. 3-Hydroxy-L-tyrosine carboxy-lyase (RXN66-221), EC 4.1.1.28
   L-dopa + H+ ⇌ dopamine + CO2  (CCO-CYTOSOL)
   Genes: PP_2552
   Note: BIOCYC: RXN66-221

1119. 5-methyluridine54 tRNA methyltransferase (TRNA-URACIL-5--METHYLTRANSFERASE-RXN), EC 2.1.1.35
   a uracil54 in tRNA + S-adenosyl-L-methionine → a 5-methyluracil54 in tRNA + S-adenosyl-L-homocysteine + H+  (CCO-CYTOSOL)
   Genes: PP_4654
   Note: BIOCYC: TRNA-URACIL-5--METHYLTRANSFERASE-RXN

1120. 23S rRNA (guanine1835-N2)-methyltransferase (RXN-11635), EC 2.1.1.174
   a guanine1835 in 23S rRNA + S-adenosyl-L-methionine → an N2-methylguanine1835 in 23S rRNA + S-adenosyl-L-homocysteine + H+  (CCO-CYTOSOL)
   Genes: PP_4648
   Note: BIOCYC: RXN-11635

1121. 5-hydroxytryptophan decarboxylase (RXN3DJ-170), EC 4.1.1.28
   5-hydroxy-L-tryptophan + H+ ⇌ serotonin + CO2  (CCO-CYTOSOL)
   Genes: PP_2552
   Note: BIOCYC: RXN3DJ-170

1122. RXN-19236, EC 2.3.2.13
   a [protein]-L-glutamine + serotonin → a [protein] N6-[(5-hydroxy-1H-indol-3-yl)ethyl]-L-glutamine + ammonium  (CCO-CYTOSOL)
   Genes: PP_2686
   Note: BIOCYC: RXN-19236

1123. S-adenosyl-L-methionine:(E)-prop-1-ene-1,2,3-tricarboxylate (RXN0-2441), EC 2.1.1.144
   trans-aconitate + S-adenosyl-L-methionine → (E)-3-(methoxycarbonyl)pent-2-enedioate + S-adenosyl-L-homocysteine  (CCO-CYTOSOL)
   Genes: PP_2545
   Note: BIOCYC: RXN0-2441

1124. RXN-17524, EC 1.3.1.44
   4-methylpent-2-enoyl-CoA + NADH + H+ → isocaproyl-CoA + NAD+  (CCO-CYTOSOL)
   Genes: PP_4635
   Note: BIOCYC: RXN-17524

1125. TRANS-2-ENOYL-COA-REDUCTASE-NAD+-RXN-TETRADECANOYL-COA/NAD//CPD-15568/NADH/PROTON.45., EC 1.3.1.44
   2E)-tetradec-2-enoyl-CoA + NADH + H+ → myristoyl-CoA + NAD+  (CCO-CYTOSOL)
   Genes: PP_4635
   Note: BIOCYC: TRANS-2-ENOYL-COA-REDUCTASE-NAD+-RXN

1126. carboxyspermidine carboxy-lyase (spermidine-forming) (RXN-11564), EC 4.1.1.-
   carboxyspermidine + H+ ⇌ spermidine + CO2  (CCO-CYTOSOL)
   Genes: PP_2929
   Note: BIOCYC: RXN-11564

1127. RXN0-5364, EC 1.1.3.-
   (S)-2-hydroxyglutarate + oxygen → 2-oxoglutarate + hydrogen peroxide  (CCO-CYTOSOL)
   Genes: PP_2910
   Note: BIOCYC: RXN0-5364

1128. alpha-D-Glucose 6-phosphate ketol-isomerase (GLUCOSE-6-PHOSPHATE-1-EPIMERASE-RXN), EC 5.1.3.15
   alpha-D-glucose 6-phosphate ⇌ beta-D-glucose 6-phosphate  (CCO-CYTOSOL)
   Genes: PP_1020
   Note: BIOCYC: GLUCOSE-6-PHOSPHATE-1-EPIMERASE-RXN

1129. RXN66-526-GLC-6-P/WATER//GLC/Pi.22., EC 3.1.3.58
   beta-D-glucose 6-phosphate + H2O → beta-D-glucopyranose + phosphate  (CCO-CYTOSOL)
   Genes: PP_2052
   Note: BIOCYC: RXN66-526

1130. RXN66-526-GLC-6-P/WATER//ALPHA-GLUCOSE/Pi.32., EC 3.1.3.58
   beta-D-glucose 6-phosphate + H2O → alpha-D-glucopyranose + phosphate  (CCO-CYTOSOL)
   Genes: PP_2052
   Note: BIOCYC: RXN66-526

1131. RXN66-526-GLC-6-P/WATER//Glucopyranose/Pi.32., EC 3.1.3.58
   beta-D-glucose 6-phosphate + H2O → D-glucopyranose + phosphate  (CCO-CYTOSOL)
   Genes: PP_2052
   Note: BIOCYC: RXN66-526

1132. rxn03485 (RXNN-386), EC 5.99.1.4
   2-hydroxychromene-2-carboxylate ⇌ trans-O-hydroxybenzylidenepyruvate  (CCO-CYTOSOL)
   Genes: PP_2882
   Note: BIOCYC: RXNN-386

1133. RXN-19393, EC 1.14.13.8
   methamphetamine + NADPH + oxygen → N-methyl-N-[(2S)-1-phenylpropan-2-yl]hydroxylamine + NADP+ + H2O  (CCO-CYTOSOL)
   Genes: PP_2805
   Note: BIOCYC: RXN-19393

1134. RXN-19394, EC 1.14.13.8
   N-methyl-N-[(2S)-1-phenylpropan-2-yl]hydroxylamine + NADPH + oxygen + H+ → (Z)-methyl(oxido)(1-phenylpropan-2-ylidene)azanium + NADP+ + 2 H2O  (CCO-CYTOSOL)
   Genes: PP_2805
   Note: BIOCYC: RXN-19394

1135. 1.14.13.8-RXN (_1.14.13.8-RXN)
   N,N-dimethylaniline + NADPH + oxygen + H+ → N,N-dimethylaniline-N-oxide + NADP+ + H2O  (CCO-CYTOSOL)
   Genes: PP_2805
   Note: BIOCYC: 1.14.13.8-RXN

1136. Urea-1-carboxylate amidohydrolase (ALLOPHANATE-HYDROLASE-RXN), EC 3.5.1.54
   urea-1-carboxylate + H2O + 3 H+ ⇌ 2 ammonium + 2 CO2  (CCO-CYTOSOL)
   Genes: PP_4576
   Note: BIOCYC: ALLOPHANATE-HYDROLASE-RXN

1137. RXN-19391, EC 1.14.13.8
   amphetamine + NADPH + oxygen → N-(1-phenylpropan-2-yl)hydroxylamine + NADP+ + H2O  (CCO-CYTOSOL)
   Genes: PP_2805
   Note: BIOCYC: RXN-19391

1138. RXN-19392, EC 1.14.13.8
   N-(1-phenylpropan-2-yl)hydroxylamine + NADPH + oxygen + H+ → (E)-N-(1-phenylpropan-2-ylidene)hydroxylamine + NADP+ + 2 H2O  (CCO-CYTOSOL)
   Genes: PP_2805
   Note: BIOCYC: RXN-19392

1139. RXN-14049
   L-homoserine → (2Z)-2-aminobut-2-enoate + H2O + H+  (CCO-CYTOSOL)
   Genes: PP_4571
   Note: BIOCYC: RXN-14049

1140. HOMOSERDEAM-RXN, EC 4.4.1.1
   L-homoserine → 2-oxobutanoate + ammonium  (CCO-CYTOSOL)
   Genes: PP_4571
   Note: BIOCYC: HOMOSERDEAM-RXN

1141. 3.4.11.10-RXN (_3.4.11.10-RXN)
   a peptide with an N-terminal L-leucine + H2O → a peptide + L-leucine + H+  (CCO-CYTOSOL)
   Genes: PP_0980
   Note: BIOCYC: 3.4.11.10-RXN

1142. RXN66-81, EC 1.14.13.8
   (S)-nicotine + NADPH + oxygen → nicotine-1'-N-oxide + NADP+ + H2O  (CCO-CYTOSOL)
   Genes: PP_2805
   Note: BIOCYC: RXN66-81

1143. 23S rRNA (adenine1618-N6)-methyltransferase (RXN-11596), EC 2.1.1.181
   adenine1618 in 23S rRNA + S-adenosyl-L-methionine → an N6-methyladenine1618 in 23S rRNA + S-adenosyl-L-homocysteine + H+  (CCO-CYTOSOL)
   Genes: PP_0976
   Note: BIOCYC: RXN-11596

1144. RXN-14048
   L-cystathionine → (2Z)-2-aminobut-2-enoate + L-cysteine + H+  (CCO-CYTOSOL)
   Genes: PP_4571
   Note: BIOCYC: RXN-14048

1145. CYSTAGLY-RXN (RXN-15130), EC 4.4.1.1
   L-cystathionine + H2O → 2-oxobutanoate + L-cysteine + ammonium  (CCO-CYTOSOL)
   Genes: PP_4571
   Note: BIOCYC: RXN-15130

1146. ATP:kanamycin 3'-O-phosphotransferase (KANAMYCIN-KINASE-RXN), EC 2.7.1.95
   a kanamycin + ATP → a kanamycin 3'-phosphate + ADP + H+  (CCO-CYTOSOL)
   Genes: PP_2791
   Note: BIOCYC: KANAMYCIN-KINASE-RXN

1147. L-Histidinol:NAD+ oxidoreductase (RXN-8001), EC 1.1.1.23
   histidinol + 2 NAD+ + H2O → L-histidine + 2 NADH + 3 H+  (CCO-CYTOSOL)
   Genes: PP_0966
   Note: BIOCYC: RXN-8001

1148. 3.5.1.27-RXN (_3.5.1.27-RXN), EC 3.5.1.88
   an N-formyl-L-methionylaminoacyl-tRNA + H2O → a L-methionylaminoacyl-tRNA + formate + H+  (CCO-CYTOSOL)
   Genes: (PP_0068) or (PP_4559)
   Note: BIOCYC: 3.5.1.27-RXN

1149. RXN-14223, EC 2.7.1.15
   2'-deoxyribose + ATP → 2-deoxy-D-ribose 5-phosphate + ADP + H+  (CCO-CYTOSOL)
   Genes: PP_2458
   Note: BIOCYC: RXN-14223

1150. 3.6.3.23-RXN-CPD-13359/ATP/WATER//CPD-13359/ADP/Pi/PROTON.45. (_3.6.3.23-RXN-CPD-13359/ATP/WATER//CPD-13359/ADP/Pi/PROTON.45.)
   N-acetyl-D-glucosaminyl-N-acetylmuramoyl-L-alanyl-D-glutamyl-6-carboxy-L-lysyl-D-alanine [CCO-OUT] + H2O [CCO-IN] + ATP [CCO-IN] → N-acetyl-D-glucosaminyl-N-acetylmuramoyl-L-alanyl-D-glutamyl-6-carboxy-L-lysyl-D-alanine [CCO-IN] + phosphate [CCO-IN] + ADP [CCO-IN] + H+ [CCO-IN]
   Note: BIOCYC: 3.6.3.23-RXN

1151. 3.6.3.23-RXN-CPD-13360/ATP/WATER//CPD-13360/ADP/Pi/PROTON.45. (_3.6.3.23-RXN-CPD-13360/ATP/WATER//CPD-13360/ADP/Pi/PROTON.45.)
   N-acetyl-D-glucosaminyl-N-acetylmuramoyl-L-alanyl-D-glutamyl-6-carboxy-L-lysine [CCO-OUT] + H2O [CCO-IN] + ATP [CCO-IN] → N-acetyl-D-glucosaminyl-N-acetylmuramoyl-L-alanyl-D-glutamyl-6-carboxy-L-lysine [CCO-IN] + phosphate [CCO-IN] + ADP [CCO-IN] + H+ [CCO-IN]
   Note: BIOCYC: 3.6.3.23-RXN

1152. 3.6.3.23-RXN-GLYCYLGLYCINE/ATP/WATER//GLYCYLGLYCINE/ADP/Pi/PROTON.53. (_3.6.3.23-RXN-GLYCYLGLYCINE/ATP/WATER//GLYCYLGLYCINE/ADP/Pi/PROTON.53.)
   glycyl-glycine [CCO-OUT] + H2O [CCO-IN] + ATP [CCO-IN] → glycyl-glycine [CCO-IN] + phosphate [CCO-IN] + ADP [CCO-IN] + H+ [CCO-IN]
   Note: BIOCYC: 3.6.3.23-RXN

1153. 3.6.3.23-RXN-CPD-15384/ATP/WATER//CPD-15384/ADP/Pi/PROTON.45. (_3.6.3.23-RXN-CPD-15384/ATP/WATER//CPD-15384/ADP/Pi/PROTON.45.)
   L-alanyl-gamma-D-glutamyl-L-lysyl-D-alanyl-D-alanine [CCO-OUT] + H2O [CCO-IN] + ATP [CCO-IN] → L-alanyl-gamma-D-glutamyl-L-lysyl-D-alanyl-D-alanine [CCO-IN] + phosphate [CCO-IN] + ADP [CCO-IN] + H+ [CCO-IN]
   Note: BIOCYC: 3.6.3.23-RXN